A KEGG organism pathway
Organism: Sphingomonas lutea (Prokaryotes > Bacteria > Alphaproteobacteria > Sphingomonas)
Genes are placed on KEGG's reference pathway by orthology. The organism may not use every step.
Only part of this genome's gene assignments is listed here. (part 2 of 6)

## Reaction sequence 14
(3) 2-Dehydropantoate <=> (R)-Pantoate. (R)-Pantoate + NADP+ <=> 2-Dehydropantoate + NADPH + H+ (R02472, EC 1.1.1.169). Catalysed by 2-dehydropantoate 2-reductase: H9L13_00260.
(4) New starting compound: L-Aspartate <=> beta-Alanine. L-Aspartate <=> beta-Alanine + CO2 (R00489, EC 4.1.1.11). Catalysed by aspartate 1-decarboxylase: H9L13_07505.
(5) (R)-Pantoate + beta-Alanine <=> Pantothenate. ATP + (R)-Pantoate + beta-Alanine <=> AMP + Diphosphate + Pantothenate (R02473, EC 6.3.2.1). Catalysed by pantoate--beta-alanine ligase: H9L13_03295.

## Reaction sequence 15
(1) D-Fructose 6-phosphate + D-Glyceraldehyde 3-phosphate <=> D-Erythrose 4-phosphate + D-Xylulose 5-phosphate (R01067, EC 2.2.1.1). Catalysed by transketolase: tkt (H9L13_08880).
(2) D-Erythrose 4-phosphate + D-Fructose 6-phosphate <=> Sedoheptulose 7-phosphate + D-Glyceraldehyde 3-phosphate. Sedoheptulose 7-phosphate + D-Glyceraldehyde 3-phosphate <=> D-Erythrose 4-phosphate + D-Fructose 6-phosphate (R08575, EC 2.2.1.2). Catalysed by transaldolase: fsa (H9L13_06070).
(3) Sedoheptulose 7-phosphate + D-Glyceraldehyde 3-phosphate <=> D-Ribose 5-phosphate + D-Xylulose 5-phosphate (R01641, EC 2.2.1.1). Catalysed by transketolase: tkt.
(4) D-Xylulose 5-phosphate <=> D-Ribulose 5-phosphate. D-Ribulose 5-phosphate <=> D-Xylulose 5-phosphate (R01529, EC 5.1.3.1). Catalysed by ribulose-phosphate 3-epimerase: H9L13_01335.
(5) D-Ribulose 5-phosphate <=> D-Ribose 5-phosphate. D-Ribose 5-phosphate <=> D-Ribulose 5-phosphate (R01056, EC 5.3.1.6). Catalysed by ribose 5-phosphate isomerase B: rpiB (H9L13_09135).

## Reaction sequence 16
(1) D-Galactonate <=> 2-Dehydro-3-deoxy-D-galactonate. D-Galactonate <=> 2-Dehydro-3-deoxy-D-galactonate + H2O (R03033, EC 4.2.1.6). Catalysed by galactonate dehydratase: dgoD (H9L13_02225).
(2) 2-Dehydro-3-deoxy-D-galactonate <=> 2-Dehydro-3-deoxy-6-phospho-D-galactonate. ATP + 2-Dehydro-3-deoxy-D-galactonate <=> ADP + 2-Dehydro-3-deoxy-6-phospho-D-galactonate (R03387, EC 2.7.1.58). Catalysed by 2-dehydro-3-deoxygalactonokinase: H9L13_02240.
(3) 2-Dehydro-3-deoxy-6-phospho-D-galactonate <=> D-Glyceraldehyde 3-phosphate. 2-Dehydro-3-deoxy-6-phospho-D-galactonate <=> Pyruvate + D-Glyceraldehyde 3-phosphate (R01064, EC 4.1.2.21). Catalysed by 2-dehydro-3-deoxyphosphogalactonate aldolase: H9L13_02245.
(4) D-Glyceraldehyde 3-phosphate <=> 3-Phospho-D-glyceroyl phosphate. Reaction R01061 (gap), as in step 2 of reaction sequence 7.
(5) 3-Phospho-D-glyceroyl phosphate <=> 3-Phospho-D-glycerate. Reaction R01512 (H9L13_08870), as in step 3 of reaction sequence 7.

## Reaction sequence 17
(1) GTP <=> (8S)-3',8-Cyclo-7,8-dihydroguanosine 5'-triphosphate. GTP + S-Adenosyl-L-methionine + Reduced acceptor <=> (8S)-3',8-Cyclo-7,8-dihydroguanosine 5'-triphosphate + 5'-Deoxyadenosine + L-Methionine + Acceptor (R09394, EC 4.1.99.22). Catalysed by GTP 3',8-cyclase: moaA (H9L13_09520).
(2) (8S)-3',8-Cyclo-7,8-dihydroguanosine 5'-triphosphate <=> Precursor Z. (8S)-3',8-Cyclo-7,8-dihydroguanosine 5'-triphosphate + H2O <=> Precursor Z + Diphosphate (R11372, EC 4.6.1.17). Catalysed by cyclic pyranopterin monophosphate synthase: moaC (H9L13_09445).
(3) Precursor Z <=> Molybdopterin. Precursor Z + 2 Thiocarboxy-[sulfur-carrier protein] <=> Molybdopterin + 2 Sulfur-carrier protein (R09395, EC 2.8.1.12). Catalysed by molybdopterin synthase catalytic subunit: H9L13_09435.
(4) Molybdopterin <=> Adenylated molybdopterin. ATP + Molybdopterin <=> Diphosphate + Adenylated molybdopterin (R09726, EC 2.7.7.75). Catalysed by molybdopterin adenylyltransferase: moaB (H9L13_09440).
(5) Adenylated molybdopterin <=> Molybdoenzyme molybdenum cofactor. Adenylated molybdopterin + Molybdate <=> Molybdoenzyme molybdenum cofactor + AMP + H2O (R09735, EC 2.10.1.1). Catalysed by molybdopterin molybdotransferase: H9L13_09450.

## Reaction sequence 18
(1) IMP <=> N6-(1,2-Dicarboxyethyl)-AMP. GTP + IMP + L-Aspartate <=> GDP + Orthophosphate + N6-(1,2-Dicarboxyethyl)-AMP (R01135, EC 6.3.4.4). Catalysed by adenylosuccinate synthase: H9L13_12280.
(2) N6-(1,2-Dicarboxyethyl)-AMP <=> AMP. N6-(1,2-Dicarboxyethyl)-AMP <=> Fumarate + AMP (R01083, EC 4.3.2.2). Catalysed by adenylosuccinate lyase: H9L13_10210.
(3) AMP <=> ADP. ATP + AMP <=> 2 ADP (R00127, EC 2.7.4.3). Catalysed by adenylate kinase: H9L13_11490.
(4) ADP <=> ATP. ATP + NDP <=> ADP + Nucleoside triphosphate (R00331, EC 2.7.4.6). Catalysed by nucleoside-diphosphate kinase: ndk.

## Reaction sequence 19 (genes listed for only part of it)
(1) L-Histidine <=> Urocanate. L-Histidine <=> Urocanate + Ammonia (R01168, EC 4.3.1.3). Catalysed by histidine ammonia-lyase: hutH (H9L13_02135).
(2) Urocanate <=> 4-Imidazolone-5-propanoate. 4-Imidazolone-5-propanoate <=> Urocanate + H2O (R02914, EC 4.2.1.49). Catalysed by urocanate hydratase: H9L13_02120.
(3) 4-Imidazolone-5-propanoate <=> N-Formimino-L-glutamate. 4-Imidazolone-5-propanoate + H2O <=> N-Formimino-L-glutamate (R02288, EC 3.5.2.7). Catalysed by imidazolonepropionase: H9L13_02110.
(4) N-Formimino-L-glutamate <=> N-Formyl-L-glutamate. Reaction R02286.
(5) N-Formyl-L-glutamate <=> L-Glutamate. Reaction R00525.
* Alternative to steps 4-5: N-Formimino-L-glutamate <=> L-Glutamate. N-Formimino-L-glutamate + H2O <=> L-Glutamate + Formamide (R02285, EC 3.5.3.8). Catalysed by formiminoglutamase: H9L13_02105.

## Reaction sequence 20
(1) Glycine + Lipoylprotein <=> [Protein]-S8-aminomethyldihydrolipoyllysine + CO2 (R03425, EC 1.4.4.2). Catalysed by glycine cleavage system P protein (glycine dehydrogenase) subunit 1: gcvPA (H9L13_06365); glycine cleavage system P protein (glycine dehydrogenase) subunit 2: gcvPB (H9L13_06370).
(2) [Protein]-S8-aminomethyldihydrolipoyllysine + Tetrahydrofolate <=> Dihydrolipoylprotein + 5,10-Methylenetetrahydrofolate + Ammonia (R04125, EC 2.1.2.10). Catalysed by glycine cleavage system T protein (aminomethyltransferase): gcvT (H9L13_06350).
(3) Dihydrolipoylprotein <=> Lipoylprotein. Dihydrolipoylprotein + NAD+ <=> Lipoylprotein + NADH + H+ (R03815, EC 1.8.1.4). Catalysed by dihydrolipoyl dehydrogenase: lpdA.
(4) From the substrate of step 2: Glycine + Tetrahydrofolate <=> Ammonia + 5,10-Methylenetetrahydrofolate. Glycine + Tetrahydrofolate + NAD+ <=> 5,10-Methylenetetrahydrofolate + Ammonia + CO2 + NADH + H+ (R01221, EC 1.4.1.27). Catalysed by glycine cleavage system P protein (glycine dehydrogenase) subunit 1: gcvPA; glycine cleavage system P protein (glycine dehydrogenase) subunit 2: gcvPB; dihydrolipoyl dehydrogenase: lpdA; glycine cleavage system T protein (aminomethyltransferase): gcvT; glycine cleavage system H protein: gcvH (H9L13_06355).

## Reaction sequence 21 (genes listed for only part of it)
(1) Acetyl-CoA <=> Malonyl-CoA. ATP + Acetyl-CoA + HCO3- <=> ADP + Orthophosphate + Malonyl-CoA (R00742, EC 6.4.1.2). Catalysed by acetyl-CoA carboxylase, biotin carboxylase subunit: accC (H9L13_03485); acetyl-CoA carboxylase carboxyl transferase subunit alpha: H9L13_05270; acetyl-CoA carboxylase carboxyl transferase subunit beta: H9L13_10450; acetyl-CoA carboxylase biotin carboxyl carrier protein: accB (H9L13_03490).
(2) Malonyl-CoA <=> Malonyl-[acyl-carrier protein]. Malonyl-CoA + Acyl-carrier protein <=> CoA + Malonyl-[acyl-carrier protein] (R01626, EC 2.3.1.39). Catalysed by [acyl-carrier-protein] S-malonyltransferase: fabD (H9L13_10235).
(3) From the substrate of step 1: Acetyl-CoA <=> Acetyl-[acyl-carrier protein]. Reaction R01624.
(4) Acetyl-[acyl-carrier protein] + Malonyl-[acyl-carrier protein] <=> Acetoacetyl-[acp]. Reaction R04355 (fabF), as in step 1 of reaction sequence 1.
* Alternative to steps 3-4: Acetyl-CoA + Malonyl-[acyl-carrier protein] <=> Acetoacetyl-[acp]. Acetyl-CoA + Malonyl-[acyl-carrier protein] <=> Acetoacetyl-[acp] + CoA + CO2 (R10707, EC 2.3.1.180). Catalysed by 3-oxoacyl-[acyl-carrier-protein] synthase III: H9L13_03185.

## Reaction sequence 22
(1) D-Glucose 1-phosphate <=> dTDP-glucose. dTTP + D-Glucose 1-phosphate <=> Diphosphate + dTDP-glucose (R02328, EC 2.7.7.24). Catalysed by glucose-1-phosphate thymidylyltransferase: rfbA (H9L13_06460).
(2) dTDP-glucose <=> dTDP-4-oxo-6-deoxy-D-glucose. dTDP-glucose <=> dTDP-4-oxo-6-deoxy-D-glucose + H2O (R06513, EC 4.2.1.46). Catalysed by dTDP-glucose 4,6-dehydratase: rfbB (H9L13_06470).
(3) dTDP-4-oxo-6-deoxy-D-glucose <=> dTDP-4-dehydro-beta-L-rhamnose (R06514, EC 5.1.3.13). Catalysed by dTDP-4-dehydrorhamnose 3,5-epimerase: rfbC (H9L13_06465).
(4) dTDP-4-dehydro-beta-L-rhamnose <=> dTDP-L-rhamnose. dTDP-L-rhamnose + NADP+ <=> dTDP-4-dehydro-beta-L-rhamnose + NADPH + H+ (R02777, EC 1.1.1.133). Catalysed by dTDP-4-dehydrorhamnose reductase: rfbD (H9L13_06475).

## Reaction sequence 23
(1) Octanoyl-[acp] <=> [Lipoyl-carrier protein E2]-N6-octanoyl-L-lysine. Octanoyl-[acp] + Lipoyl-carrier protein E2 <=> [Lipoyl-carrier protein E2]-N6-octanoyl-L-lysine + Acyl-carrier protein (R12427, EC 2.3.1.181). Catalysed by lipoyl(octanoyl) transferase: lipB (H9L13_09720).
(2) [Lipoyl-carrier protein E2]-N6-octanoyl-L-lysine <=> Enzyme N6-(dihydrolipoyl)lysine. [Lipoyl-carrier protein E2]-N6-octanoyl-L-lysine + [Fe-S] cluster scaffold protein carrying a [4Fe-4S]2+ cluster + 2 S-Adenosyl-L-methionine + 2 Reduced [2Fe-2S] ferredoxin + 8 H+ <=> Enzyme N6-(dihydrolipoyl)lysine + [Fe-S] cluster scaffold protein + 2 Hydrogen sulfide + 4 Fe2+ + 2 L-Methionine + 2 5'-Deoxyadenosine + 2 Oxidized [2Fe-2S] ferredoxin (R12423, EC 2.8.1.8). Catalysed by lipoyl synthase: lipA (H9L13_07945).
(3) From the substrate of step 1: Octanoyl-[acp] <=> [Glycine cleavage system H]-N6-octanoyl-L-lysine. Octanoyl-[acp] + Glycine cleavage system H <=> [Glycine cleavage system H]-N6-octanoyl-L-lysine + Acyl-carrier protein (R12428, EC 2.3.1.181). Catalysed by lipoyl(octanoyl) transferase: lipB.
(4) [Glycine cleavage system H]-N6-octanoyl-L-lysine <=> Dihydrolipoylprotein. [Glycine cleavage system H]-N6-octanoyl-L-lysine + [Fe-S] cluster scaffold protein carrying a [4Fe-4S]2+ cluster + 2 S-Adenosyl-L-methionine + 2 Reduced [2Fe-2S] ferredoxin + 8 H+ <=> Dihydrolipoylprotein + [Fe-S] cluster scaffold protein + 2 Hydrogen sulfide + 4 Fe2+ + 2 L-Methionine + 2 5'-Deoxyadenosine + 2 Oxidized [2Fe-2S] ferredoxin (R12424, EC 2.8.1.8). Catalysed by lipoyl synthase: lipA.

## Reaction sequence 24
(1) Lycopene <=> gamma-Carotene (R05341, EC 5.5.1.19). Catalysed by lycopene beta-cyclase: crtY (H9L13_06665).
(2) gamma-Carotene <=> beta-Carotene (R03824, EC 5.5.1.19). Catalysed by lycopene beta-cyclase: crtY.
(3) beta-Carotene => beta-Cryptoxanthin. beta-Carotene + 2 Reduced ferredoxin + H+ + Oxygen <=> beta-Cryptoxanthin + 2 Oxidized ferredoxin + H2O (R07558, EC 1.14.15.24). Catalysed by beta-carotene 3-hydroxylase: H9L13_06645.
(4) beta-Cryptoxanthin => Zeaxanthin. beta-Cryptoxanthin + 2 Reduced ferredoxin + H+ + Oxygen <=> Zeaxanthin + 2 Oxidized ferredoxin + H2O (R07559, EC 1.14.15.24). Catalysed by beta-carotene 3-hydroxylase: H9L13_06645.

## Reaction sequence 25
(1) Pyruvate + Thiamin diphosphate => 2-(alpha-Hydroxyethyl)thiamine diphosphate. Pyruvate + Thiamin diphosphate <=> 2-(alpha-Hydroxyethyl)thiamine diphosphate + CO2 (R00014, EC 1.2.4.1, 2.2.1.6). Catalysed by pyruvate dehydrogenase E1 component subunit alpha: pdhA (H9L13_07660); pyruvate dehydrogenase E1 component subunit beta: H9L13_07665; pyruvate dehydrogenase E1 component: H9L13_04430; acetolactate synthase I/II/III large subunit: H9L13_03515.
(2) 2-(alpha-Hydroxyethyl)thiamine diphosphate + Enzyme N6-(lipoyl)lysine <=> [Dihydrolipoyllysine-residue acetyltransferase] S-acetyldihydrolipoyllysine + Thiamin diphosphate (R03270, EC 1.2.4.1). Catalysed by pyruvate dehydrogenase E1 component subunit alpha: pdhA; pyruvate dehydrogenase E1 component subunit beta: H9L13_07665; pyruvate dehydrogenase E1 component: H9L13_04430.
(3) [Dihydrolipoyllysine-residue acetyltransferase] S-acetyldihydrolipoyllysine => Acetyl-CoA + Enzyme N6-(dihydrolipoyl)lysine. Acetyl-CoA + Enzyme N6-(dihydrolipoyl)lysine <=> CoA + [Dihydrolipoyllysine-residue acetyltransferase] S-acetyldihydrolipoyllysine (R02569, EC 2.3.1.12). Catalysed by pyruvate dehydrogenase E2 component (dihydrolipoyllysine-residue acetyltransferase): H9L13_11685.
* Alternative to steps 1-3: Pyruvate <=> Acetyl-CoA. Pyruvate + CoA + NAD+ <=> Acetyl-CoA + CO2 + NADH + H+ (R00209, EC 1.2.1.104). Catalysed by pyruvate dehydrogenase E1 component subunit alpha: pdhA; pyruvate dehydrogenase E1 component subunit beta: H9L13_07665; pyruvate dehydrogenase E1 component: H9L13_04430; dihydrolipoyl dehydrogenase: lpdA; pyruvate dehydrogenase E2 component (dihydrolipoyllysine-residue acetyltransferase): H9L13_11685. Alternatively: 2 Reduced ferredoxin + Acetyl-CoA + CO2 + 2 H+ <=> 2 Oxidized ferredoxin + Pyruvate + CoA (R01196, EC 1.2.7.11). Catalysed by 2-oxoglutarate/2-oxoacid ferredoxin oxidoreductase subunit alpha: H9L13_05120; 2-oxoglutarate/2-oxoacid ferredoxin oxidoreductase subunit beta: H9L13_05125.
(4) Enzyme N6-(dihydrolipoyl)lysine <=> Enzyme N6-(lipoyl)lysine. Reaction R07618 (lpdA), as in step 6 of reaction sequence 2.

## Reaction sequence 26
(1) Phosphatidate <=> CDP-diacylglycerol. CTP + Phosphatidate <=> Diphosphate + CDP-diacylglycerol (R01799, EC 2.7.7.41). Catalysed by phosphatidate cytidylyltransferase: H9L13_08145.
(2) CDP-diacylglycerol <=> Phosphatidylserine. CDP-diacylglycerol + L-Serine <=> CMP + Phosphatidylserine (R01800, EC 2.7.8.8). Catalysed by CDP-diacylglycerol---serine O-phosphatidyltransferase: H9L13_08180.
(3) Phosphatidylserine <=> Phosphatidylethanolamine. Phosphatidylserine <=> Phosphatidylethanolamine + CO2 (R02055, EC 4.1.1.65). Catalysed by phosphatidylserine decarboxylase: H9L13_08185.

## Reaction sequence 27
(1) Carbamoyl phosphate + L-Ornithine <=> L-Citrulline. Carbamoyl phosphate + L-Ornithine <=> Orthophosphate + L-Citrulline (R01398, EC 2.1.3.3). Catalysed by ornithine carbamoyltransferase: H9L13_10520.
(2) L-Citrulline + L-Aspartate <=> N-(L-Arginino)succinate. ATP + L-Citrulline + L-Aspartate <=> AMP + Diphosphate + N-(L-Arginino)succinate (R01954, EC 6.3.4.5). Catalysed by argininosuccinate synthase: H9L13_10515.
(3) N-(L-Arginino)succinate <=> L-Arginine + Fumarate. N-(L-Arginino)succinate <=> Fumarate + L-Arginine (R01086, EC 4.3.2.1). Catalysed by argininosuccinate lyase: argH (H9L13_10510).

## Reaction sequence 28
(1) D-Fructose 6-phosphate <=> D-Mannose 6-phosphate. D-Mannose 6-phosphate <=> D-Fructose 6-phosphate (R00772, EC 5.3.1.8). Catalysed by mannose-1-phosphate guanylyltransferase / mannose-6-phosphate isomerase: H9L13_10985.
(2) D-Mannose 6-phosphate <=> D-Mannose 1-phosphate (R01818, EC 5.4.2.8). Catalysed by phosphomannomutase: H9L13_03285.
(3) D-Mannose 1-phosphate <=> GDP-mannose. GTP + D-Mannose 1-phosphate <=> Diphosphate + GDP-mannose (R00885, EC 2.7.7.13). Catalysed by mannose-1-phosphate guanylyltransferase / mannose-6-phosphate isomerase: H9L13_10985.

## Reaction sequence 29
(1) L-Serine <=> O-Acetyl-L-serine. L-Serine + Acetyl-CoA <=> O-Acetyl-L-serine + CoA (R00586, EC 2.3.1.30). Catalysed by serine O-acetyltransferase: cysE (H9L13_04960).
(2) O-Acetyl-L-serine + Hydrogen sulfide <=> L-Cysteine. O-Acetyl-L-serine + Hydrogen sulfide <=> L-Cysteine + Acetate (R00897, EC 2.5.1.47). Catalysed by cysteine synthase: cysK (H9L13_05200).

## Reaction sequence 30
(1) L-Arginine <=> L-Ornithine. L-Arginine + H2O <=> L-Ornithine + Urea (R00551, EC 3.5.3.1). Catalysed by arginase: H9L13_07090.
(2) L-Ornithine <=> Putrescine. L-Ornithine <=> Putrescine + CO2 (R00670, EC 4.1.1.17). Catalysed by ornithine decarboxylase: H9L13_07860.

## Reaction sequence 31
(1) L-Glutamate <=> gamma-L-Glutamyl-L-cysteine. ATP + L-Glutamate + L-Cysteine <=> ADP + Orthophosphate + gamma-L-Glutamyl-L-cysteine (R00894, EC 6.3.2.2). Catalysed by glutamate---cysteine ligase: H9L13_04035.
(2) gamma-L-Glutamyl-L-cysteine <=> Glutathione. ATP + gamma-L-Glutamyl-L-cysteine + Glycine <=> ADP + Orthophosphate + Glutathione (R00497, EC 6.3.2.3). Catalysed by glutathione synthase: H9L13_02090, gshB (H9L13_06095).

## Reaction sequence 32
(1) L-Proline <=> (S)-1-Pyrroline-5-carboxylate. L-Proline + Quinone <=> (S)-1-Pyrroline-5-carboxylate + Hydroquinone (R01253, EC 1.5.5.2). Catalysed by RHH-type transcriptional regulator, proline utilization regulon repressor / proline dehydrogenase / delta 1-pyrroline-5-carboxylate dehydrogenase: putA (H9L13_07420).
(2) (S)-1-Pyrroline-5-carboxylate <=> L-Glutamate 5-semialdehyde. L-Glutamate 5-semialdehyde <=> (S)-1-Pyrroline-5-carboxylate + H2O (R03314). Non-enzymatic.
(3) L-Glutamate 5-semialdehyde <=> L-Glutamate. L-Glutamate 5-semialdehyde + NADP+ + H2O <=> L-Glutamate + NADPH + H+ (R13148, EC 1.2.1.88). Catalysed by RHH-type transcriptional regulator, proline utilization regulon repressor / proline dehydrogenase / delta 1-pyrroline-5-carboxylate dehydrogenase: putA.

## Reaction sequence 33
(1) UDP-glucose <=> UDP-glucuronate. UDP-glucose + H2O + 2 NAD+ <=> UDP-glucuronate + 2 NADH + 2 H+ (R00286, EC 1.1.1.22). Catalysed by UDPglucose 6-dehydrogenase: H9L13_09890.
(2) UDP-glucuronate <=> UDP-D-galacturonate (R01385, EC 5.1.3.6). Catalysed by UDP-glucuronate 4-epimerase: H9L13_06605.

## Reaction sequence 34
(1) UDP-glucose <=> UDP-alpha-D-galactose (R00291, EC 5.1.3.2). Catalysed by UDP-glucose 4-epimerase: galE (H9L13_02585).
(2) UDP-alpha-D-galactose <=> UDP-alpha-D-galactofuranose (R00505, EC 5.4.99.9). Catalysed by UDP-galactopyranose mutase: glf (H9L13_04525).

## Reaction sequence 35 (genes listed for only part of it)
(1) Palmitoyl-CoA <=> trans-Hexadec-2-enoyl-CoA. Palmitoyl-CoA + FAD <=> trans-Hexadec-2-enoyl-CoA + FADH2 (R01279, EC 1.3.8.7). Catalysed by acyl-CoA dehydrogenase: H9L13_10135.
(2) trans-Hexadec-2-enoyl-CoA <=> (S)-3-Hydroxyhexadecanoyl-CoA. Reaction R04738.
(3) (S)-3-Hydroxyhexadecanoyl-CoA <=> 3-Oxopalmitoyl-CoA. (S)-3-Hydroxyhexadecanoyl-CoA + NAD+ <=> 3-Oxopalmitoyl-CoA + NADH + H+ (R04737, EC 1.1.1.35). Catalysed by 3-hydroxyacyl-CoA dehydrogenase: H9L13_11420.
(4) 3-Oxopalmitoyl-CoA <=> Tetradecanoyl-CoA + Acetyl-CoA. Tetradecanoyl-CoA + Acetyl-CoA <=> CoA + 3-Oxopalmitoyl-CoA (R03991, EC 2.3.1.16). Catalysed by acetyl-CoA acyltransferase: H9L13_09995.
(5) Tetradecanoyl-CoA <=> trans-Tetradec-2-enoyl-CoA. Tetradecanoyl-CoA + FAD <=> trans-Tetradec-2-enoyl-CoA + FADH2 (R03990, EC 1.3.8.7). Catalysed by acyl-CoA dehydrogenase: H9L13_10135.
(6) trans-Tetradec-2-enoyl-CoA <=> (S)-3-Hydroxytetradecanoyl-CoA. Reaction R04740.
(7) (S)-3-Hydroxytetradecanoyl-CoA <=> 3-Oxotetradecanoyl-CoA. (S)-3-Hydroxytetradecanoyl-CoA + NAD+ <=> 3-Oxotetradecanoyl-CoA + NADH (R04739, EC 1.1.1.35). Catalysed by 3-hydroxyacyl-CoA dehydrogenase: H9L13_11420.
(8) 3-Oxotetradecanoyl-CoA <=> Lauroyl-CoA + Acetyl-CoA. Lauroyl-CoA + Acetyl-CoA <=> CoA + 3-Oxotetradecanoyl-CoA (R03858, EC 2.3.1.16). Catalysed by acetyl-CoA acyltransferase: H9L13_09995.
(9) Lauroyl-CoA <=> 2-trans-Dodecenoyl-CoA. Lauroyl-CoA + FAD <=> 2-trans-Dodecenoyl-CoA + FADH2 (R03857, EC 1.3.8.7). Catalysed by acyl-CoA dehydrogenase: H9L13_10135.
(10) 2-trans-Dodecenoyl-CoA <=> (S)-3-Hydroxydodecanoyl-CoA. Reaction R04170.
(11) (S)-3-Hydroxydodecanoyl-CoA <=> 3-Oxododecanoyl-CoA. (S)-3-Hydroxydodecanoyl-CoA + NAD+ <=> 3-Oxododecanoyl-CoA + NADH + H+ (R04741, EC 1.1.1.35). Catalysed by 3-hydroxyacyl-CoA dehydrogenase: H9L13_11420.
(12) 3-Oxododecanoyl-CoA <=> Decanoyl-CoA + Acetyl-CoA. Decanoyl-CoA + Acetyl-CoA <=> CoA + 3-Oxododecanoyl-CoA (R04742, EC 2.3.1.16). Catalysed by acetyl-CoA acyltransferase: H9L13_09995.
(13) Decanoyl-CoA <=> trans-Dec-2-enoyl-CoA. Decanoyl-CoA + FAD <=> trans-Dec-2-enoyl-CoA + FADH2 (R04754, EC 1.3.8.7). Catalysed by acyl-CoA dehydrogenase: H9L13_10135.
(14) trans-Dec-2-enoyl-CoA <=> (S)-Hydroxydecanoyl-CoA. Reaction R04744.
(15) (S)-Hydroxydecanoyl-CoA <=> 3-Oxodecanoyl-CoA. (S)-Hydroxydecanoyl-CoA + NAD+ <=> 3-Oxodecanoyl-CoA + NADH + H+ (R04743, EC 1.1.1.35). Catalysed by 3-hydroxyacyl-CoA dehydrogenase: H9L13_11420.
(16) 3-Oxodecanoyl-CoA <=> Octanoyl-CoA + Acetyl-CoA. Octanoyl-CoA + Acetyl-CoA <=> CoA + 3-Oxodecanoyl-CoA (R03778, EC 2.3.1.16). Catalysed by acetyl-CoA acyltransferase: H9L13_09995.
(17) Octanoyl-CoA <=> trans-Oct-2-enoyl-CoA. Octanoyl-CoA + FAD <=> trans-Oct-2-enoyl-CoA + FADH2 (R03777, EC 1.3.8.7). Catalysed by acyl-CoA dehydrogenase: H9L13_10135.
(18) trans-Oct-2-enoyl-CoA <=> (S)-3-Hydroxyoctanoyl-CoA. Reaction R04746.
(19) (S)-3-Hydroxyoctanoyl-CoA <=> 3-Oxooctanoyl-CoA. (S)-3-Hydroxyoctanoyl-CoA + NAD+ <=> 3-Oxooctanoyl-CoA + NADH + H+ (R04745, EC 1.1.1.35). Catalysed by 3-hydroxyacyl-CoA dehydrogenase: H9L13_11420.
(20) 3-Oxooctanoyl-CoA <=> Hexanoyl-CoA + Acetyl-CoA. Hexanoyl-CoA + Acetyl-CoA <=> CoA + 3-Oxooctanoyl-CoA (R04747, EC 2.3.1.16). Catalysed by acetyl-CoA acyltransferase: H9L13_09995.
(21) Hexanoyl-CoA <=> trans-Hex-2-enoyl-CoA. Hexanoyl-CoA + FAD <=> trans-Hex-2-enoyl-CoA + FADH2 (R04751, EC 1.3.8.7). Catalysed by acyl-CoA dehydrogenase: H9L13_10135.
(22) trans-Hex-2-enoyl-CoA <=> (S)-Hydroxyhexanoyl-CoA. Reaction R04749.
(23) (S)-Hydroxyhexanoyl-CoA <=> 3-Oxohexanoyl-CoA. (S)-Hydroxyhexanoyl-CoA + NAD+ <=> 3-Oxohexanoyl-CoA + NADH + H+ (R04748, EC 1.1.1.35). Catalysed by 3-hydroxyacyl-CoA dehydrogenase: H9L13_11420.
(24) 3-Oxohexanoyl-CoA <=> Butanoyl-CoA + Acetyl-CoA. Acetyl-CoA + Butanoyl-CoA <=> CoA + 3-Oxohexanoyl-CoA (R01177, EC 2.3.1.16, 2.3.1.9). Catalysed by acetyl-CoA C-acetyltransferase: H9L13_05480; acetyl-CoA acyltransferase: H9L13_09995.
(25) Butanoyl-CoA <=> Crotonoyl-CoA. Butanoyl-CoA + FAD <=> FADH2 + Crotonoyl-CoA (R01175, EC 1.3.8.7). Catalysed by acyl-CoA dehydrogenase: H9L13_10135.
(26) Crotonoyl-CoA <=> (S)-3-Hydroxybutanoyl-CoA. Reaction R03026.
(27) (S)-3-Hydroxybutanoyl-CoA <=> Acetoacetyl-CoA. (S)-3-Hydroxybutanoyl-CoA + NAD+ <=> Acetoacetyl-CoA + NADH + H+ (R01975, EC 1.1.1.35). Catalysed by 3-hydroxyacyl-CoA dehydrogenase: H9L13_11420.
(28) Acetoacetyl-CoA <=> Acetyl-CoA. 2 Acetyl-CoA <=> CoA + Acetoacetyl-CoA (R00238, EC 2.3.1.16, 2.3.1.9). Catalysed by acetyl-CoA C-acetyltransferase: H9L13_05480; acetyl-CoA acyltransferase: H9L13_09995.

## Reaction sequence 36 (genes listed for only part of it)
(1) CO2 + D-Ribulose 1,5-bisphosphate <=> 3-Phospho-D-glycerate. Reaction R00024.
(2) 3-Phospho-D-glycerate <=> 3-Phospho-D-glyceroyl phosphate. Reaction R01512 (H9L13_08870), as in step 3 of reaction sequence 7.
(3) 3-Phospho-D-glyceroyl phosphate <=> D-Glyceraldehyde 3-phosphate. Reaction R01061 (gap), as in step 2 of reaction sequence 7.
(4) D-Glyceraldehyde 3-phosphate <=> Glycerone phosphate. Reaction R01015 (H9L13_08670), as in step 1 of reaction sequence 7.
(5) D-Glyceraldehyde 3-phosphate + Glycerone phosphate <=> D-Fructose 1,6-bisphosphate. D-Fructose 1,6-bisphosphate <=> Glycerone phosphate + D-Glyceraldehyde 3-phosphate (R01068, EC 4.1.2.13). Catalysed by fructose-bisphosphate aldolase, class I: H9L13_08865.
(6) D-Fructose 1,6-bisphosphate <=> D-Fructose 6-phosphate. D-Fructose 1,6-bisphosphate + H2O <=> D-Fructose 6-phosphate + Orthophosphate (R00762, EC 3.1.3.11). Catalysed by fructose-1,6-bisphosphatase II / sedoheptulose-1,7-bisphosphatase: glpX (H9L13_04645).
(7) D-Fructose 6-phosphate + D-Glyceraldehyde 3-phosphate <=> D-Erythrose 4-phosphate + D-Xylulose 5-phosphate. Reaction R01067 (tkt), as in step 1 of reaction sequence 15.
(8) D-Erythrose 4-phosphate + Glycerone phosphate <=> Sedoheptulose 1,7-bisphosphate. Sedoheptulose 1,7-bisphosphate <=> Glycerone phosphate + D-Erythrose 4-phosphate (R01829, EC 4.1.2.13). Catalysed by fructose-bisphosphate aldolase, class I: H9L13_08865.
(9) From the product of step 7: D-Erythrose 4-phosphate + D-Fructose 6-phosphate <=> Sedoheptulose 7-phosphate + D-Glyceraldehyde 3-phosphate. Reaction R08575 (fsa), as in step 2 of reaction sequence 15.
(10) From the product of step 8: Sedoheptulose 1,7-bisphosphate <=> Sedoheptulose 7-phosphate. Sedoheptulose 1,7-bisphosphate + H2O <=> Sedoheptulose 7-phosphate + Orthophosphate (R01845, EC 3.1.3.11, 3.1.3.37). Catalysed by fructose-1,6-bisphosphatase II / sedoheptulose-1,7-bisphosphatase: glpX.
(11) Sedoheptulose 7-phosphate + D-Glyceraldehyde 3-phosphate <=> D-Ribose 5-phosphate + D-Xylulose 5-phosphate. Reaction R01641 (tkt), as in step 3 of reaction sequence 15.
(12) D-Ribose 5-phosphate <=> D-Ribulose 5-phosphate. Reaction R01056 (rpiB), as in step 5 of reaction sequence 15.
(13) From the product of step 11: D-Xylulose 5-phosphate <=> D-Ribulose 5-phosphate. Reaction R01529 (H9L13_01335), as in step 4 of reaction sequence 15.
(14) D-Ribulose 5-phosphate <=> D-Ribulose 1,5-bisphosphate. Reaction R01523.

## Reaction sequence 37 (genes listed for only part of it)
(1) GTP <=> Formamidopyrimidine nucleoside triphosphate. GTP + H2O <=> Formamidopyrimidine nucleoside triphosphate (R00428, EC 3.5.4.16). Catalysed by GTP cyclohydrolase IA: folE (H9L13_05325).
(2) Formamidopyrimidine nucleoside triphosphate <=> 2,5-Diaminopyrimidine nucleoside triphosphate. Formamidopyrimidine nucleoside triphosphate + H2O <=> 2,5-Diaminopyrimidine nucleoside triphosphate + Formate (R05046, EC 3.5.4.16). Catalysed by GTP cyclohydrolase IA: folE.
(3) 2,5-Diaminopyrimidine nucleoside triphosphate <=> 2,5-Diamino-6-(5'-triphosphoryl-3',4'-trihydroxy-2'-oxopentyl)-amino-4-oxopyrimidine (R05048, EC 3.5.4.16). Catalysed by GTP cyclohydrolase IA: folE.
(4) 2,5-Diamino-6-(5'-triphosphoryl-3',4'-trihydroxy-2'-oxopentyl)-amino-4-oxopyrimidine <=> 7,8-Dihydroneopterin 3'-triphosphate. 7,8-Dihydroneopterin 3'-triphosphate + H2O <=> 2,5-Diamino-6-(5'-triphosphoryl-3',4'-trihydroxy-2'-oxopentyl)-amino-4-oxopyrimidine (R04639, EC 3.5.4.16). Catalysed by GTP cyclohydrolase IA: folE.
(5) 7,8-Dihydroneopterin 3'-triphosphate <=> Dihydroneopterin phosphate. Reaction R04638.
(6) Dihydroneopterin phosphate <=> 7,8-Dihydroneopterin. Reaction R04621.
(7) 7,8-Dihydroneopterin <=> 6-(Hydroxymethyl)-7,8-dihydropterin. 7,8-Dihydroneopterin <=> Glycolaldehyde + 6-(Hydroxymethyl)-7,8-dihydropterin (R03504, EC 4.1.2.25). Catalysed by 7,8-dihydroneopterin aldolase/epimerase/oxygenase: H9L13_05890.
(8) 6-(Hydroxymethyl)-7,8-dihydropterin <=> 6-Hydroxymethyl-7,8-dihydropterin diphosphate. ATP + 6-(Hydroxymethyl)-7,8-dihydropterin <=> AMP + 6-Hydroxymethyl-7,8-dihydropterin diphosphate (R03503, EC 2.7.6.3). Catalysed by 2-amino-4-hydroxy-6-hydroxymethyldihydropteridine diphosphokinase: folK (H9L13_09180).
(9) From the product of step 7: 6-(Hydroxymethyl)-7,8-dihydropterin <=> Dihydropteroate. 6-(Hydroxymethyl)-7,8-dihydropterin + 4-Aminobenzoate <=> Dihydropteroate + H2O (R03066, EC 2.5.1.15). Catalysed by dihydropteroate synthase: folP (H9L13_09295).
(10) From the product of step 8: 6-Hydroxymethyl-7,8-dihydropterin diphosphate <=> Dihydropteroate. 6-Hydroxymethyl-7,8-dihydropterin diphosphate + 4-Aminobenzoate <=> Diphosphate + Dihydropteroate (R03067, EC 2.5.1.15). Catalysed by dihydropteroate synthase: folP.
(11) Dihydropteroate <=> Dihydrofolate. ATP + Dihydropteroate + L-Glutamate <=> ADP + Orthophosphate + Dihydrofolate (R02237, EC 6.3.2.12, 6.3.2.17). Catalysed by dihydrofolate synthase / folylpolyglutamate synthase: H9L13_10455.
(12) Dihydrofolate <=> Tetrahydrofolate. Tetrahydrofolate + NAD+ <=> Dihydrofolate + NADH + H+ (R00936, EC 1.5.1.3). Catalysed by dihydrofolate reductase: H9L13_11480. Alternatively: Tetrahydrofolate + NADP+ <=> Dihydrofolate + NADPH + H+ (R00939, EC 1.5.1.3). Catalysed by dihydrofolate reductase: H9L13_11480.

## Reaction sequence 38
(1) Pyruvate <=> (S)-2-Acetolactate. (S)-2-Acetolactate + CO2 <=> 2 Pyruvate (R00226, EC 2.2.1.6). Catalysed by acetolactate synthase I/II/III large subunit: H9L13_03515.
(2) (S)-2-Acetolactate <=> 3-Hydroxy-3-methyl-2-oxobutanoic acid (R05071, EC 1.1.1.86). Catalysed by ketol-acid reductoisomerase: ilvC (H9L13_06940).

The pathway described above: Metabolic pathways - Sphingomonas lutea
KEGG pathway slut01100
